A KEGG organism pathway
Organism: Leclercia sp. Colony189 (Prokaryotes > Bacteria > Enterobacteria > Leclercia)
Derived from the reference map by orthology, which does not show that the pathway is active here.

## Reaction sequence 1
1) Pyruvate => (S)-2-Acetolactate. (S)-2-Acetolactate + CO2 <=> 2 Pyruvate (R00226, EC 2.2.1.6). Catalysed by acetolactate synthase I/II/III large subunit: ilvB (GNG29_00125), ilvI (GNG29_03890), GNG29_18905, GNG29_22250; acetolactate synthase I/III small subunit: ilvN (GNG29_00130), ilvN (GNG29_03895); acetolactate synthase II small subunit: ilvM (GNG29_22245).
2) (S)-2-Acetolactate <=> 3-Hydroxy-3-methyl-2-oxobutanoic acid (R05071, EC 1.1.1.86). Catalysed by ketol-acid reductoisomerase: ilvC (GNG29_22220).
3) 3-Hydroxy-3-methyl-2-oxobutanoic acid => (R)-2,3-Dihydroxy-3-methylbutanoate. (R)-2,3-Dihydroxy-3-methylbutanoate + NADP+ <=> 3-Hydroxy-3-methyl-2-oxobutanoic acid + NADPH + H+ (R04440, EC 1.1.1.86). Catalysed by ketol-acid reductoisomerase: ilvC.
Alternative to steps 2-3: (S)-2-Acetolactate => (R)-2,3-Dihydroxy-3-methylbutanoate. (R)-2,3-Dihydroxy-3-methylbutanoate + NADP+ <=> (S)-2-Acetolactate + NADPH + H+ (R04439, EC 1.1.1.86). Catalysed by ketol-acid reductoisomerase: ilvC.
4) (R)-2,3-Dihydroxy-3-methylbutanoate => 3-Methyl-2-oxobutanoic acid. (R)-2,3-Dihydroxy-3-methylbutanoate <=> 3-Methyl-2-oxobutanoic acid + H2O (R04441, EC 4.2.1.9). Catalysed by dihydroxy-acid dehydratase: ilvD (GNG29_22235).
5) 3-Methyl-2-oxobutanoic acid <=> L-Valine. L-Valine + 2-Oxoglutarate <=> 3-Methyl-2-oxobutanoic acid + L-Glutamate (R01214, EC 2.6.1.42). Catalysed by branched-chain amino acid aminotransferase: ilvE (GNG29_22240).
6) New starting compound: 2-Oxobutanoate => (S)-2-Aceto-2-hydroxybutanoate. Pyruvate + 2-Oxobutanoate <=> (S)-2-Aceto-2-hydroxybutanoate + CO2 (R08648, EC 2.2.1.6). Catalysed by acetolactate synthase I/II/III large subunit: ilvB, ilvI, GNG29_18905, GNG29_22250; acetolactate synthase I/III small subunit: ilvN; acetolactate synthase II small subunit: ilvM.
7) (S)-2-Aceto-2-hydroxybutanoate <=> (R)-3-Hydroxy-3-methyl-2-oxopentanoate (R05069, EC 1.1.1.86). Catalysed by ketol-acid reductoisomerase: ilvC.
8) (R)-3-Hydroxy-3-methyl-2-oxopentanoate => (R)-2,3-Dihydroxy-3-methylpentanoate. (R)-2,3-Dihydroxy-3-methylpentanoate + NADP+ <=> (R)-3-Hydroxy-3-methyl-2-oxopentanoate + NADPH + H+ (R05068, EC 1.1.1.86). Catalysed by ketol-acid reductoisomerase: ilvC.
9) (R)-2,3-Dihydroxy-3-methylpentanoate => (S)-3-Methyl-2-oxopentanoic acid. (R)-2,3-Dihydroxy-3-methylpentanoate <=> (S)-3-Methyl-2-oxopentanoic acid + H2O (R05070, EC 4.2.1.9). Catalysed by dihydroxy-acid dehydratase: ilvD.
10) (S)-3-Methyl-2-oxopentanoic acid <=> L-Isoleucine. L-Isoleucine + 2-Oxoglutarate <=> (S)-3-Methyl-2-oxopentanoic acid + L-Glutamate (R02199, EC 2.6.1.42). Catalysed by branched-chain amino acid aminotransferase: ilvE.

## Reaction sequence 2
1) L-Aspartate => 4-Phospho-L-aspartate. ATP + L-Aspartate <=> ADP + 4-Phospho-L-aspartate (R00480, EC 2.7.2.4). Catalysed by aspartate kinase: lysC (GNG29_01120); bifunctional aspartokinase / homoserine dehydrogenase 1: thrA (GNG29_03550); bifunctional aspartokinase / homoserine dehydrogenase 2: metL (GNG29_22420).
2) 4-Phospho-L-aspartate => L-Aspartate 4-semialdehyde. L-Aspartate 4-semialdehyde + Orthophosphate + NADP+ <=> 4-Phospho-L-aspartate + NADPH + H+ (R02291, EC 1.2.1.11). Catalysed by aspartate-semialdehyde dehydrogenase: asd (GNG29_21370).
3) L-Aspartate 4-semialdehyde => (2S,4S)-4-Hydroxy-2,3,4,5-tetrahydrodipicolinate. L-Aspartate 4-semialdehyde + Pyruvate <=> (2S,4S)-4-Hydroxy-2,3,4,5-tetrahydrodipicolinate + H2O (R10147, EC 4.3.3.7). Catalysed by 4-hydroxy-tetrahydrodipicolinate synthase: GNG29_10685, GNG29_11855, dapA (GNG29_16460).
4) (2S,4S)-4-Hydroxy-2,3,4,5-tetrahydrodipicolinate => 2,3,4,5-Tetrahydrodipicolinate. 2,3,4,5-Tetrahydrodipicolinate + NAD+ + H2O <=> (2S,4S)-4-Hydroxy-2,3,4,5-tetrahydrodipicolinate + NADH + H+ (R04198, EC 1.17.1.8). Catalysed by 4-hydroxy-tetrahydrodipicolinate reductase: dapB (GNG29_03715). Alternatively: 2,3,4,5-Tetrahydrodipicolinate + NADP+ + H2O <=> (2S,4S)-4-Hydroxy-2,3,4,5-tetrahydrodipicolinate + NADPH + H+ (R04199, EC 1.17.1.8). Catalysed by 4-hydroxy-tetrahydrodipicolinate reductase: dapB.
5) 2,3,4,5-Tetrahydrodipicolinate => N-Succinyl-2-L-amino-6-oxoheptanedioate. Succinyl-CoA + 2,3,4,5-Tetrahydrodipicolinate + H2O <=> CoA + N-Succinyl-2-L-amino-6-oxoheptanedioate (R04365, EC 2.3.1.117). Catalysed by 2,3,4,5-tetrahydropyridine-2,6-dicarboxylate N-succinyltransferase: dapD (GNG29_04290).
6) N-Succinyl-2-L-amino-6-oxoheptanedioate => N-Succinyl-LL-2,6-diaminoheptanedioate. N-Succinyl-LL-2,6-diaminoheptanedioate + 2-Oxoglutarate <=> N-Succinyl-2-L-amino-6-oxoheptanedioate + L-Glutamate (R04475, EC 2.6.1.17). Catalysed by acetylornithine/N-succinyldiaminopimelate aminotransferase: astC (GNG29_21095).
7) N-Succinyl-LL-2,6-diaminoheptanedioate => LL-2,6-Diaminoheptanedioate. N-Succinyl-LL-2,6-diaminoheptanedioate + H2O <=> Succinate + LL-2,6-Diaminoheptanedioate (R02734, EC 3.5.1.18). Catalysed by succinyl-diaminopimelate desuccinylase: dapE (GNG29_16425).
8) LL-2,6-Diaminoheptanedioate <=> meso-2,6-Diaminoheptanedioate (R02735, EC 5.1.1.7). Catalysed by diaminopimelate epimerase: dapF (GNG29_22065).
9) meso-2,6-Diaminoheptanedioate => L-Lysine. meso-2,6-Diaminoheptanedioate <=> L-Lysine + CO2 (R00451, EC 4.1.1.20). Catalysed by diaminopimelate decarboxylase: lysA (GNG29_18600).

## Reaction sequence 3 (genes listed for only part of it)
1) L-Aspartate => 4-Phospho-L-aspartate. Reaction R00480 (lysC, thrA, metL), as in step 1 of reaction sequence 2.
2) 4-Phospho-L-aspartate => L-Aspartate 4-semialdehyde. Reaction R02291 (asd), as in step 2 of reaction sequence 2.
3) L-Aspartate 4-semialdehyde => L-Homoserine. L-Homoserine + NAD+ <=> L-Aspartate 4-semialdehyde + NADH + H+ (R01773, EC 1.1.1.3). Catalysed by bifunctional aspartokinase / homoserine dehydrogenase 1: thrA; bifunctional aspartokinase / homoserine dehydrogenase 2: metL. Alternatively: L-Homoserine + NADP+ <=> L-Aspartate 4-semialdehyde + NADPH + H+ (R01775, EC 1.1.1.3). Catalysed by bifunctional aspartokinase / homoserine dehydrogenase 1: thrA; bifunctional aspartokinase / homoserine dehydrogenase 2: metL.
4) L-Homoserine => O-Succinyl-L-homoserine. Succinyl-CoA + L-Homoserine <=> CoA + O-Succinyl-L-homoserine (R01777, EC 2.3.1.46). Catalysed by homoserine O-succinyltransferase/O-acetyltransferase: metA (GNG29_01045).
5) O-Succinyl-L-homoserine => L-Cystathionine. O-Succinyl-L-homoserine + L-Cysteine <=> L-Cystathionine + Succinate (R03260, EC 2.5.1.48). Catalysed by cystathionine gamma-synthase: metB (GNG29_22425).
6) From the product of step 3: L-Homoserine => O-Phospho-L-homoserine. ATP + L-Homoserine <=> ADP + O-Phospho-L-homoserine (R01771, EC 2.7.1.39). Catalysed by homoserine kinase: thrB (GNG29_03555).
7) O-Phospho-L-homoserine => L-Cystathionine. Reaction R13363. No gene is listed for this step.
8) L-Cystathionine => L-Homocysteine. L-Cystathionine + H2O <=> L-Homocysteine + Ammonia + Pyruvate (R01286, EC 4.4.1.13). Catalysed by cysteine-S-conjugate beta-lyase: metC (GNG29_19265); cysteine-S-conjugate beta-lyase: GNG29_10080.
9) L-Homocysteine => L-Methionine. 5-Methyltetrahydrofolate + L-Homocysteine <=> Tetrahydrofolate + L-Methionine (R00946, EC 2.1.1.13). Catalysed by 5-methyltetrahydrofolate--homocysteine methyltransferase: metH (GNG29_01070). Alternatively: 5-Methyltetrahydropteroyltri-L-glutamate + L-Homocysteine <=> Tetrahydropteroyltri-L-glutamate + L-Methionine (R04405, EC 2.1.1.14). Catalysed by 5-methyltetrahydropteroyltriglutamate--homocysteine methyltransferase: GNG29_11735, metE (GNG29_21985).

## Reaction sequence 4
1) 5-Phospho-alpha-D-ribose 1-diphosphate => 1-(5-Phospho-D-ribosyl)-ATP. 1-(5-Phospho-D-ribosyl)-ATP + Diphosphate <=> ATP + 5-Phospho-alpha-D-ribose 1-diphosphate (R01071, EC 2.4.2.17). Catalysed by ATP phosphoribosyltransferase: hisG (GNG29_14785).
2) 1-(5-Phospho-D-ribosyl)-ATP => Phosphoribosyl-AMP. 1-(5-Phospho-D-ribosyl)-ATP + H2O <=> Phosphoribosyl-AMP + Diphosphate (R04035, EC 3.6.1.31). Catalysed by phosphoribosyl-AMP cyclohydrolase / phosphoribosyl-ATP pyrophosphohydrolase: GNG29_14820.
3) Phosphoribosyl-AMP => 5-(5-Phospho-D-ribosylaminoformimino)-1-(5-phosphoribosyl)-imidazole-4-carboxamide. Phosphoribosyl-AMP + H2O <=> 5-(5-Phospho-D-ribosylaminoformimino)-1-(5-phosphoribosyl)-imidazole-4-carboxamide (R04037, EC 3.5.4.19). Catalysed by phosphoribosyl-AMP cyclohydrolase / phosphoribosyl-ATP pyrophosphohydrolase: GNG29_14820.
4) 5-(5-Phospho-D-ribosylaminoformimino)-1-(5-phosphoribosyl)-imidazole-4-carboxamide <=> N-(5'-Phospho-D-1'-ribulosylformimino)-5-amino-1-(5''-phospho-D-ribosyl)-4-imidazolecarboxamide (R04640, EC 5.3.1.16). Catalysed by phosphoribosylformimino-5-aminoimidazole carboxamide ribotide isomerase: hisA (GNG29_14810).
5) N-(5'-Phospho-D-1'-ribulosylformimino)-5-amino-1-(5''-phospho-D-ribosyl)-4-imidazolecarboxamide => D-erythro-1-(Imidazol-4-yl)glycerol 3-phosphate. N-(5'-Phospho-D-1'-ribulosylformimino)-5-amino-1-(5''-phospho-D-ribosyl)-4-imidazolecarboxamide + L-Glutamine <=> D-erythro-1-(Imidazol-4-yl)glycerol 3-phosphate + 1-(5'-Phosphoribosyl)-5-amino-4-imidazolecarboxamide + L-Glutamate (R04558, EC 4.3.2.10). Catalysed by imidazole glycerol-phosphate synthase subunit HisF: hisF (GNG29_14815); imidazole glycerol-phosphate synthase subunit HisH: hisH (GNG29_14805).
6) D-erythro-1-(Imidazol-4-yl)glycerol 3-phosphate => 3-(Imidazol-4-yl)-2-oxopropyl phosphate. D-erythro-1-(Imidazol-4-yl)glycerol 3-phosphate <=> 3-(Imidazol-4-yl)-2-oxopropyl phosphate + H2O (R03457, EC 4.2.1.19). Catalysed by imidazoleglycerol-phosphate dehydratase / histidinol-phosphatase: hisB (GNG29_14800).
7) 3-(Imidazol-4-yl)-2-oxopropyl phosphate => L-Histidinol phosphate. L-Histidinol phosphate + 2-Oxoglutarate <=> 3-(Imidazol-4-yl)-2-oxopropyl phosphate + L-Glutamate (R03243, EC 2.6.1.9). Catalysed by histidinol-phosphate aminotransferase: hisC (GNG29_14795).
8) L-Histidinol phosphate => L-Histidinol. L-Histidinol phosphate + H2O <=> L-Histidinol + Orthophosphate (R03013, EC 3.1.3.15). Catalysed by imidazoleglycerol-phosphate dehydratase / histidinol-phosphatase: hisB.
9) L-Histidinol => L-Histidinal. L-Histidinol + NAD+ <=> L-Histidinal + NADH + H+ (R03012, EC 1.1.1.23). Catalysed by histidinol dehydrogenase: hisD (GNG29_14790).
10) L-Histidinal => L-Histidine. L-Histidinal + H2O + NAD+ <=> L-Histidine + NADH + H+ (R01163, EC 1.1.1.23). Catalysed by histidinol dehydrogenase: hisD.

## Reaction sequence 5
1) Phosphoenolpyruvate + D-Erythrose 4-phosphate => 2-Dehydro-3-deoxy-D-arabino-heptonate 7-phosphate. Phosphoenolpyruvate + D-Erythrose 4-phosphate + H2O <=> 2-Dehydro-3-deoxy-D-arabino-heptonate 7-phosphate + Orthophosphate (R01826, EC 2.5.1.54). Catalysed by 3-deoxy-7-phosphoheptulonate synthase: aroG (GNG29_06710), aroH (GNG29_09630), aroF (GNG29_17050).
2) 2-Dehydro-3-deoxy-D-arabino-heptonate 7-phosphate => 3-Dehydroquinate. 2-Dehydro-3-deoxy-D-arabino-heptonate 7-phosphate <=> 3-Dehydroquinate + Orthophosphate (R03083, EC 4.2.3.4). Catalysed by 3-dehydroquinate synthase: aroB (GNG29_21180).
3) 3-Dehydroquinate => 3-Dehydroshikimate. 3-Dehydroquinate <=> 3-Dehydroshikimate + H2O (R03084, EC 4.2.1.10). Catalysed by 3-dehydroquinate dehydratase II: aroQ (GNG29_20630).
4) 3-Dehydroshikimate => Shikimate. Shikimate + NADP+ <=> 3-Dehydroshikimate + NADPH + H+ (R02413, EC 1.1.1.25). Catalysed by shikimate dehydrogenase: aroE (GNG29_20770).
5) Shikimate => Shikimate 3-phosphate. ATP + Shikimate <=> ADP + Shikimate 3-phosphate (R02412, EC 2.7.1.71). Catalysed by shikimate kinase: aroL (GNG29_04945), aroK (GNG29_21185).
6) Shikimate 3-phosphate => 5-O-(1-Carboxyvinyl)-3-phosphoshikimate. Phosphoenolpyruvate + Shikimate 3-phosphate <=> Orthophosphate + 5-O-(1-Carboxyvinyl)-3-phosphoshikimate (R03460, EC 2.5.1.19). Catalysed by 3-phosphoshikimate 1-carboxyvinyltransferase: aroA (GNG29_07730).
7) 5-O-(1-Carboxyvinyl)-3-phosphoshikimate => Chorismate. 5-O-(1-Carboxyvinyl)-3-phosphoshikimate <=> Chorismate + Orthophosphate (R01714, EC 4.2.3.5). Catalysed by chorismate synthase: aroC (GNG29_16005).

## Reaction sequence 6
1) Chorismate => Anthranilate. Chorismate + Ammonia <=> Anthranilate + Pyruvate + H2O (R00985, EC 4.1.3.27). Catalysed by anthranilate synthase component I: GNG29_12550; anthranilate synthase/phosphoribosyltransferase: trpD (GNG29_12555). Alternatively: Chorismate + L-Glutamine <=> Anthranilate + Pyruvate + L-Glutamate (R00986, EC 4.1.3.27). Catalysed by anthranilate synthase component I: GNG29_12550; anthranilate synthase/phosphoribosyltransferase: trpD.
2) Anthranilate => N-(5-Phospho-D-ribosyl)anthranilate. N-(5-Phospho-D-ribosyl)anthranilate + Diphosphate <=> Anthranilate + 5-Phospho-alpha-D-ribose 1-diphosphate (R01073, EC 2.4.2.18). Catalysed by anthranilate synthase/phosphoribosyltransferase: trpD.
3) N-(5-Phospho-D-ribosyl)anthranilate <=> 1-(2-Carboxyphenylamino)-1-deoxy-D-ribulose 5-phosphate (R03509, EC 5.3.1.24). Catalysed by indole-3-glycerol phosphate synthase / phosphoribosylanthranilate isomerase: trpCF (GNG29_12560).
4) 1-(2-Carboxyphenylamino)-1-deoxy-D-ribulose 5-phosphate => Indoleglycerol phosphate. 1-(2-Carboxyphenylamino)-1-deoxy-D-ribulose 5-phosphate <=> Indoleglycerol phosphate + CO2 + H2O (R03508, EC 4.1.1.48). Catalysed by indole-3-glycerol phosphate synthase / phosphoribosylanthranilate isomerase: trpCF.
5) Indoleglycerol phosphate => L-Tryptophan. L-Serine + Indoleglycerol phosphate <=> L-Tryptophan + D-Glyceraldehyde 3-phosphate + H2O (R02722, EC 4.2.1.20). Catalysed by tryptophan synthase alpha chain: trpA (GNG29_12570); tryptophan synthase beta chain: trpB (GNG29_12565).

## Reaction sequence 7
1) Glycerone phosphate <=> D-Glyceraldehyde 3-phosphate. D-Glyceraldehyde 3-phosphate <=> Glycerone phosphate (R01015, EC 5.3.1.1). Catalysed by triosephosphate isomerase (TIM): tpiA (GNG29_22520).
2) D-Glyceraldehyde 3-phosphate <=> 3-Phospho-D-glyceroyl phosphate. D-Glyceraldehyde 3-phosphate + Orthophosphate + NAD+ <=> 3-Phospho-D-glyceroyl phosphate + NADH + H+ (R01061, EC 1.2.1.12). Catalysed by glyceraldehyde 3-phosphate dehydrogenase (phosphorylating): gapA (GNG29_09300), gap (GNG29_11880).
3) 3-Phospho-D-glyceroyl phosphate <=> 3-Phospho-D-glycerate. ATP + 3-Phospho-D-glycerate <=> ADP + 3-Phospho-D-glyceroyl phosphate (R01512, EC 2.7.2.3). Catalysed by phosphoglycerate kinase: GNG29_18885.
4) 3-Phospho-D-glycerate <=> 2-Phospho-D-glycerate. 2-Phospho-D-glycerate <=> 3-Phospho-D-glycerate (R01518, EC 5.4.2.11, 5.4.2.12). Catalysed by 2,3-bisphosphoglycerate-dependent phosphoglycerate mutase: gpmA (GNG29_06715); 2,3-bisphosphoglycerate-independent phosphoglycerate mutase: gpmM (GNG29_00555); 2,3-bisphosphoglycerate-dependent phosphoglycerate mutase: gpmB (GNG29_03500).
5) 2-Phospho-D-glycerate <=> Phosphoenolpyruvate. 2-Phospho-D-glycerate <=> Phosphoenolpyruvate + H2O (R00658, EC 4.2.1.11). Catalysed by enolase 1/2/3: GNG29_01840, GNG29_18325.
6) Phosphoenolpyruvate => Pyruvate. ATP + Pyruvate <=> ADP + Phosphoenolpyruvate (R00200, EC 2.7.1.40). Catalysed by pyruvate kinase: pykF (GNG29_09715), pyk (GNG29_13760).

## Reaction sequence 8
1) L-Glutamate => N-Acetyl-L-glutamate. Acetyl-CoA + L-Glutamate <=> CoA + N-Acetyl-L-glutamate (R00259, EC 2.3.1.1). Catalysed by amino-acid N-acetyltransferase: GNG29_18480.
2) N-Acetyl-L-glutamate => N-Acetyl-L-glutamate 5-phosphate. ATP + N-Acetyl-L-glutamate <=> ADP + N-Acetyl-L-glutamate 5-phosphate (R02649, EC 2.7.2.8). Catalysed by acetylglutamate kinase: argB (GNG29_22345).
3) N-Acetyl-L-glutamate 5-phosphate => N-Acetyl-L-glutamate 5-semialdehyde. N-Acetyl-L-glutamate 5-semialdehyde + Orthophosphate + NADP+ <=> N-Acetyl-L-glutamate 5-phosphate + NADPH + H+ (R03443, EC 1.2.1.38). Catalysed by N-acetyl-gamma-glutamyl-phosphate reductase: argC (GNG29_22350).
4) N-Acetyl-L-glutamate 5-semialdehyde => N-Acetylornithine. N-Acetylornithine + 2-Oxoglutarate <=> N-Acetyl-L-glutamate 5-semialdehyde + L-Glutamate (R02283, EC 2.6.1.11). Catalysed by acetylornithine/N-succinyldiaminopimelate aminotransferase: astC.
5) N-Acetylornithine => L-Ornithine. N-Acetylornithine + H2O <=> Acetate + L-Ornithine (R00669, EC 3.5.1.16). Catalysed by acetylornithine deacetylase: argE (GNG29_22355).

## Reaction sequence 9
1) D-Fructose 6-phosphate + D-Glyceraldehyde 3-phosphate <=> D-Erythrose 4-phosphate + D-Xylulose 5-phosphate (R01067, EC 2.2.1.1). Catalysed by transketolase: GNG29_05810, GNG29_05815, tkt (GNG29_16385), GNG29_17855, GNG29_17860, tkt (GNG29_18895).
2) D-Erythrose 4-phosphate + D-Fructose 6-phosphate <=> Sedoheptulose 7-phosphate + D-Glyceraldehyde 3-phosphate. Sedoheptulose 7-phosphate + D-Glyceraldehyde 3-phosphate <=> D-Erythrose 4-phosphate + D-Fructose 6-phosphate (R08575, EC 2.2.1.2). Catalysed by transaldolase: tal (GNG29_03580), tal (GNG29_16380).
3) Sedoheptulose 7-phosphate + D-Glyceraldehyde 3-phosphate <=> D-Ribose 5-phosphate + D-Xylulose 5-phosphate (R01641, EC 2.2.1.1). Catalysed by transketolase: GNG29_05810, GNG29_05815, tkt, GNG29_17855, GNG29_17860.
4) D-Xylulose 5-phosphate <=> D-Ribulose 5-phosphate. D-Ribulose 5-phosphate <=> D-Xylulose 5-phosphate (R01529, EC 5.1.3.1). Catalysed by ribulose-phosphate 3-epimerase: GNG29_21165.
5) D-Ribulose 5-phosphate <=> D-Ribose 5-phosphate. D-Ribose 5-phosphate <=> D-Ribulose 5-phosphate (R01056, EC 5.3.1.6). Catalysed by ribose 5-phosphate isomerase A: rpiA (GNG29_18855).

## Reaction sequence 10
1) 3-Phospho-D-glycerate <=> 3-Phosphonooxypyruvate. 3-Phospho-D-glycerate + NAD+ <=> 3-Phosphonooxypyruvate + NADH + H+ (R01513, EC 1.1.1.95). Catalysed by D-3-phosphoglycerate dehydrogenase / 2-oxoglutarate reductase: serA (GNG29_18850).
2) 3-Phosphonooxypyruvate <=> O-Phospho-L-serine. O-Phospho-L-serine + 2-Oxoglutarate <=> 3-Phosphonooxypyruvate + L-Glutamate (R04173, EC 2.6.1.52). Catalysed by phosphoserine aminotransferase: serC (GNG29_07725).
3) O-Phospho-L-serine => L-Serine. O-Phospho-L-serine + H2O <=> L-Serine + Orthophosphate (R00582, EC 3.1.3.3). Catalysed by phosphoserine phosphatase: GNG29_03465.

## Reaction sequence 11
1) Chorismate <=> Prephenate (R01715, EC 5.4.99.5). Catalysed by chorismate mutase / prephenate dehydratase: pheA (GNG29_17035); chorismate mutase / prephenate dehydrogenase: tyrA (GNG29_17045).
2) Prephenate => Phenylpyruvate. Prephenate <=> Phenylpyruvate + H2O + CO2 (R01373, EC 4.2.1.51). Catalysed by chorismate mutase / prephenate dehydratase: pheA.
3) Phenylpyruvate => L-Phenylalanine. L-Phenylalanine + 2-Oxoglutarate <=> Phenylpyruvate + L-Glutamate (R00694, EC 2.6.1.1, 2.6.1.57, 2.6.1.9). Catalysed by aspartate aminotransferase: GNG29_07825; histidinol-phosphate aminotransferase: hisC; aromatic-amino-acid transaminase: GNG29_01240.

## Reaction sequence 12
1) Chorismate => Prephenate. Reaction R01715 (pheA, tyrA), as in step 1 of reaction sequence 11.
2) Prephenate => 3-(4-Hydroxyphenyl)pyruvate. Prephenate + NAD+ <=> 3-(4-Hydroxyphenyl)pyruvate + CO2 + NADH + H+ (R01728, EC 1.3.1.12). Catalysed by chorismate mutase / prephenate dehydrogenase: tyrA.
3) 3-(4-Hydroxyphenyl)pyruvate => L-Tyrosine. L-Tyrosine + 2-Oxoglutarate <=> 3-(4-Hydroxyphenyl)pyruvate + L-Glutamate (R00734, EC 2.6.1.1, 2.6.1.57, 2.6.1.9). Catalysed by aspartate aminotransferase: GNG29_07825; histidinol-phosphate aminotransferase: hisC; aromatic-amino-acid transaminase: GNG29_01240.

## Reaction sequence 13
1) Oxaloacetate + Acetyl-CoA => Citrate. Citrate + CoA <=> Acetyl-CoA + H2O + Oxaloacetate (R00351, EC 2.3.3.1). Catalysed by citrate synthase: GNG29_06565.
2) Citrate => Isocitrate. Citrate <=> cis-Aconitate + H2O (R01325, EC 4.2.1.3). Catalysed by aconitate hydratase: acnA (GNG29_12480); aconitate hydratase 2 / 2-methylisocitrate dehydratase: acnB (GNG29_04100). Then: Isocitrate <=> cis-Aconitate + H2O (R01900, EC 4.2.1.3). Catalysed by aconitate hydratase: acnA; aconitate hydratase 2 / 2-methylisocitrate dehydratase: acnB. Alternatively: Citrate <=> Isocitrate (R01324, EC 4.2.1.3). Catalysed by aconitate hydratase: acnA; aconitate hydratase 2 / 2-methylisocitrate dehydratase: acnB.
3) Isocitrate => 2-Oxoglutarate. Isocitrate + NADP+ <=> Oxalosuccinate + NADPH + H+ (R01899, EC 1.1.1.42). Catalysed by isocitrate dehydrogenase: GNG29_08920. Then: Oxalosuccinate <=> 2-Oxoglutarate + CO2 (R00268, EC 1.1.1.42). Catalysed by isocitrate dehydrogenase: GNG29_08920. Alternatively: Isocitrate + NADP+ <=> 2-Oxoglutarate + CO2 + NADPH + H+ (R00267, EC 1.1.1.42). Catalysed by isocitrate dehydrogenase: GNG29_08920.

## Reaction sequence 14
1) L-Glutamate => L-Glutamyl 5-phosphate. ATP + L-Glutamate <=> ADP + L-Glutamyl 5-phosphate (R00239, EC 2.7.2.11). Catalysed by glutamate 5-kinase: proB (GNG29_04655).
2) L-Glutamyl 5-phosphate => L-Glutamate 5-semialdehyde. L-Glutamate 5-semialdehyde + Orthophosphate + NADP+ <=> L-Glutamyl 5-phosphate + NADPH + H+ (R03313, EC 1.2.1.41). Catalysed by glutamate-5-semialdehyde dehydrogenase: proA (GNG29_04660).
3) L-Glutamate 5-semialdehyde => (S)-1-Pyrroline-5-carboxylate. L-Glutamate 5-semialdehyde <=> (S)-1-Pyrroline-5-carboxylate + H2O (R03314). Non-enzymatic.
4) (S)-1-Pyrroline-5-carboxylate => L-Proline. L-Proline + NADP+ <=> (S)-1-Pyrroline-5-carboxylate + NADPH + H+ (R01251, EC 1.5.1.2). Catalysed by pyrroline-5-carboxylate reductase: proC (GNG29_04935).

## Reaction sequence 15
1) Carbamoyl phosphate + L-Ornithine => L-Citrulline. Carbamoyl phosphate + L-Ornithine <=> Orthophosphate + L-Citrulline (R01398, EC 2.1.3.3). Catalysed by ornithine carbamoyltransferase: argF (GNG29_02735).
2) L-Citrulline + L-Aspartate => N-(L-Arginino)succinate. ATP + L-Citrulline + L-Aspartate <=> AMP + Diphosphate + N-(L-Arginino)succinate (R01954, EC 6.3.4.5). Catalysed by argininosuccinate synthase: argG (GNG29_20205).
3) N-(L-Arginino)succinate => L-Arginine + Fumarate. N-(L-Arginino)succinate <=> Fumarate + L-Arginine (R01086, EC 4.3.2.1). Catalysed by argininosuccinate lyase: argH (GNG29_22340).

## Reaction sequence 16
1) L-Serine => O-Acetyl-L-serine. L-Serine + Acetyl-CoA <=> O-Acetyl-L-serine + CoA (R00586, EC 2.3.1.30). Catalysed by serine O-acetyltransferase: cysE (GNG29_00580).
2) O-Acetyl-L-serine + Hydrogen sulfide => L-Cysteine. O-Acetyl-L-serine + Hydrogen sulfide <=> L-Cysteine + Acetate (R00897, EC 2.5.1.47). Catalysed by cysteine synthase: GNG29_05245, cysK (GNG29_16295).

## Reaction sequence 17 (genes listed for only part of it)
1) Pyruvate => (R)-2-Methylmalate. Reaction R07399. No gene is listed for this step.
2) (R)-2-Methylmalate => 2-Methylmaleate. (R)-2-Methylmalate <=> 2-Methylmaleate + H2O (R03896, EC 4.2.1.35). Catalysed by 3-isopropylmalate/(R)-2-methylmalate dehydratase large subunit: leuC (GNG29_03865); 3-isopropylmalate/(R)-2-methylmalate dehydratase small subunit: leuD (GNG29_03860).
3) 2-Methylmaleate => D-erythro-3-Methylmalate. 2-Methylmaleate + H2O <=> D-erythro-3-Methylmalate (R03898, EC 4.2.1.35). Catalysed by 3-isopropylmalate/(R)-2-methylmalate dehydratase large subunit: leuC; 3-isopropylmalate/(R)-2-methylmalate dehydratase small subunit: leuD.
4) D-erythro-3-Methylmalate => 2-Oxobutanoate. 2-Oxobutanoate + CO2 + NADH + H+ <=> D-erythro-3-Methylmalate + NAD+ (R00994, EC 1.1.1.85). Catalysed by 3-isopropylmalate dehydrogenase: leuB (GNG29_03870).

## Reaction sequence 18 (genes listed for only part of it)
1) L-Methionine => S-Adenosyl-L-methionine. Orthophosphate + Diphosphate + S-Adenosyl-L-methionine <=> ATP + L-Methionine + H2O (R00177, EC 2.5.1.6). Catalysed by S-adenosylmethionine synthetase: metK (GNG29_19015).
2) S-Adenosyl-L-methionine => S-Adenosyl-L-homocysteine. Reaction R10404. No gene is listed for this step.
3) S-Adenosyl-L-homocysteine => S-Ribosyl-L-homocysteine. S-Adenosyl-L-homocysteine + H2O <=> S-Ribosyl-L-homocysteine + Adenine (R00194, EC 3.2.2.9). Catalysed by adenosylhomocysteine nucleosidase: mtnN (GNG29_04265).
4) S-Ribosyl-L-homocysteine => L-Homocysteine. S-Ribosyl-L-homocysteine <=> (S)-4,5-Dihydroxypentane-2,3-dione + L-Homocysteine (R01291, EC 4.4.1.21). Catalysed by S-ribosylhomocysteine lyase: luxS (GNG29_18010).
5) L-Homocysteine => L-Cystathionine. Reaction R10305. No gene is listed for this step.
6) L-Cystathionine => L-Cysteine. Reaction R01001. No gene is listed for this step.

## Reaction sequence 19 (genes listed for only part of it)
1) D-Ribulose 5-phosphate + Formaldehyde <=> D-arabino-Hex-3-ulose 6-phosphate. Reaction R05338. No gene is listed for this step.
2) D-arabino-Hex-3-ulose 6-phosphate <=> D-Fructose 6-phosphate. Reaction R05339. No gene is listed for this step.
3) D-Fructose 6-phosphate <=> D-Fructose 1,6-bisphosphate. ATP + D-Fructose 6-phosphate <=> ADP + D-Fructose 1,6-bisphosphate (R00756, EC 2.7.1.11). Catalysed by 6-phosphofructokinase 1: pfkA (GNG29_22540); 6-phosphofructokinase 2: pfkB (GNG29_09530).
4) D-Fructose 1,6-bisphosphate <=> D-Glyceraldehyde 3-phosphate. D-Fructose 1,6-bisphosphate <=> Glycerone phosphate + D-Glyceraldehyde 3-phosphate (R01068, EC 4.1.2.13). Catalysed by fructose-bisphosphate aldolase, class II: GNG29_01420, fbaA (GNG29_18880); fructose-bisphosphate aldolase, class I: fbaB (GNG29_15125).

## Further reactions
N-Acetyl-L-citrulline => L-Citrulline. N-Acetyl-L-citrulline + H2O <=> Acetate + L-Citrulline (R09107, EC 3.5.1.16). Catalysed by acetylornithine deacetylase: argE.
L-Threonine => 2-Oxobutanoate. L-Threonine <=> 2-Oxobutanoate + Ammonia (R00996, EC 4.3.1.19). Catalysed by threonine dehydratase: ilvA (GNG29_22230).
O-Phospho-L-homoserine => L-Threonine. O-Phospho-L-homoserine + H2O <=> L-Threonine + Orthophosphate (R01466, EC 4.2.3.1). Catalysed by threonine synthase: thrC (GNG29_03560).
Prephenate => L-Arogenate. Oxaloacetate + L-Arogenate <=> L-Aspartate + Prephenate (R01731, EC 2.6.1.57). Catalysed by aromatic-amino-acid transaminase: GNG29_01240.
L-Arogenate => L-Phenylalanine. L-Arogenate <=> L-Phenylalanine + H2O + CO2 (R00691, EC 4.2.1.51). Catalysed by chorismate mutase / prephenate dehydratase: pheA.
D-Ribose 5-phosphate => 5-Phospho-alpha-D-ribose 1-diphosphate. ATP + D-Ribose 5-phosphate <=> AMP + 5-Phospho-alpha-D-ribose 1-diphosphate (R01049, EC 2.7.6.1). Catalysed by ribose-phosphate pyrophosphokinase: prs (GNG29_12880).
L-Aspartate 4-semialdehyde => L-2,4-Diaminobutanoate. L-Glutamate + L-Aspartate 4-semialdehyde <=> 2-Oxoglutarate + L-2,4-Diaminobutanoate (R06977, EC 2.6.1.76). Catalysed by diaminobutyrate-2-oxoglutarate transaminase: GNG29_15145.
3-Methyl-2-oxobutanoic acid => alpha-Isopropylmalate. alpha-Isopropylmalate + CoA <=> Acetyl-CoA + 3-Methyl-2-oxobutanoic acid + H2O (R01213, EC 2.3.3.13). Catalysed by 2-isopropylmalate synthase: leuA (GNG29_03875), leuA (GNG29_08200).
alpha-Isopropylmalate => (2R,3S)-3-Isopropylmalate. (2R,3S)-3-Isopropylmalate <=> alpha-Isopropylmalate (R10170, EC 4.2.1.33). Catalysed by 3-isopropylmalate/(R)-2-methylmalate dehydratase large subunit: leuC; 3-isopropylmalate/(R)-2-methylmalate dehydratase small subunit: leuD.
(2R,3S)-3-Isopropylmalate => 4-Methyl-2-oxopentanoate. (2R,3S)-3-Isopropylmalate + NAD+ <=> 4-Methyl-2-oxopentanoate + CO2 + NADH + H+ (R10052, EC 1.1.1.85). Catalysed by 3-isopropylmalate dehydrogenase: leuB.
L-Aspartate <=> Oxaloacetate. L-Aspartate + 2-Oxoglutarate <=> Oxaloacetate + L-Glutamate (R00355, EC 2.6.1.1). Catalysed by aspartate aminotransferase: GNG29_07825.
L-Aspartate => L-Asparagine. ATP + L-Aspartate + Ammonia <=> AMP + Diphosphate + L-Asparagine (R00483, EC 6.3.1.1). Catalysed by aspartate--ammonia ligase: asnA (GNG29_22945).
L-Aspartate => L-Asparagine. ATP + L-Aspartate + L-Glutamine + H2O <=> AMP + Diphosphate + L-Asparagine + L-Glutamate (R00578, EC 6.3.5.4). Catalysed by asparagine synthase (glutamine-hydrolysing): GNG29_06395.
L-Glutamate => L-Glutamine. ATP + L-Glutamate + Ammonia <=> ADP + Orthophosphate + L-Glutamine (R00253, EC 6.3.1.2). Catalysed by glutamine synthetase: GNG29_22795.
L-Glutamine => L-Glutamate. 2 L-Glutamate + NADP+ <=> L-Glutamine + 2-Oxoglutarate + NADPH + H+ (R00114, EC 1.4.1.13). Catalysed by glutamate synthase (NADPH) large chain: gltB (GNG29_20450); glutamate synthase (NADPH) small chain: GNG29_20455.
L-Threonine <=> Glycine. L-Threonine <=> Glycine + Acetaldehyde (R00751, EC 4.1.2.48). Catalysed by threonine aldolase: ltaE (GNG29_07550).
Glycine <=> L-Serine. 5,10-Methylenetetrahydrofolate + Glycine + H2O <=> Tetrahydrofolate + L-Serine (R00945, EC 2.1.2.1). Catalysed by glycine hydroxymethyltransferase: GNG29_16795.
L-Serine => Pyruvate. L-Serine <=> Pyruvate + Ammonia (R00220, EC 4.3.1.17, 4.3.1.19). Catalysed by L-serine dehydratase: sdaA (GNG29_13245), GNG29_18410; threonine dehydratase: ilvA.
2-Oxoglutarate <=> L-Glutamate. L-Alanine + 2-Oxoglutarate <=> Pyruvate + L-Glutamate (R00258, EC 2.6.1.2). Catalysed by alanine-synthesizing transaminase: GNG29_15815.
(S)-1-Pyrroline-5-carboxylate => L-Proline. L-Proline + NAD+ <=> (S)-1-Pyrroline-5-carboxylate + NADH + H+ (R01248, EC 1.5.1.2). Catalysed by pyrroline-5-carboxylate reductase: proC.
O-Phospho-L-serine => L-Cysteine. O-Phospho-L-serine + Hydrogen sulfide <=> L-Cysteine + Orthophosphate (R07274, EC 2.5.1.47). Catalysed by cysteine synthase: GNG29_05245, cysK.
O-Acetyl-L-serine => S-Sulfo-L-cysteine. O-Acetyl-L-serine + Thiosulfate <=> S-Sulfo-L-cysteine + Acetate (R03132, EC 2.5.1.144). Catalysed by S-sulfo-L-cysteine synthase (O-acetyl-L-serine-dependent): cysM (GNG29_16320).
L-Histidinol => L-Histidine. L-Histidinol + 2 NAD+ + H2O <=> L-Histidine + 2 NADH + 2 H+ (R01158, EC 1.1.1.23). Catalysed by histidinol dehydrogenase: hisD.
L-Leucine <=> 4-Methyl-2-oxopentanoate. L-Leucine + 2-Oxoglutarate <=> 4-Methyl-2-oxopentanoate + L-Glutamate (R01090, EC 2.6.1.42). Catalysed by branched-chain amino acid aminotransferase: ilvE.

Name of this pathway: Biosynthesis of amino acids - Leclercia sp. Colony189
KEGG pathway ler01230
Class: Pathway map

## Modules complete in this genome
Valine/isoleucine biosynthesis, pyruvate => valine / 2-oxobutanoate => isoleucine (M00019)
Serine biosynthesis, glycerate-3P => serine (M00020)
Cysteine biosynthesis, serine => cysteine (M00021)
Shikimate pathway, phosphoenolpyruvate + erythrose-4P => chorismate (M00022)
Tryptophan biosynthesis, chorismate => tryptophan (M00023)
Phenylalanine biosynthesis, chorismate => phenylpyruvate => phenylalanine (M00024)
Tyrosine biosynthesis, chorismate => HPP => tyrosine (M00025)
Histidine biosynthesis, PRPP => histidine (M00026)
Ornithine biosynthesis, glutamate => ornithine (M00028)
Citrate cycle, first carbon oxidation, oxaloacetate => 2-oxoglutarate (M00010)
Glycolysis, core module involving three-carbon compounds (M00002)
PRPP biosynthesis, ribose-5P => PRPP (M00005)
Pentose phosphate pathway, non-oxidative phase, fructose-6P => ribose-5P (M00007)
Proline biosynthesis, glutamate => proline (M00015)
Lysine biosynthesis, succinyl-DAP pathway, aspartate => lysine (M00016)
Methionine biosynthesis, aspartate => homoserine => methionine (M00017)
Threonine biosynthesis, aspartate => homoserine => threonine (M00018)
Isoleucine biosynthesis, threonine => 2-oxobutanoate => isoleucine (M00570)
Leucine biosynthesis, 2-oxoisovalerate => 2-oxoisocaproate (M00432)
Arginine biosynthesis, ornithine => arginine (M00844)
